# Microbial metabolism in diverse environments - Escherichia coli BL21(DE3) (part 2 of 2)
KEGG pathway ebl01120
Organism: Escherichia coli BL21(DE3) (Prokaryotes > Bacteria > Enterobacteria > Escherichia)
Genes are placed on KEGG's reference pathway by orthology. The organism may not use every step.

[Further reactions]
Pyruvate + Succinate semialdehyde <=> 2,4-Dihydroxyhept-2-enedioate. Succinate semialdehyde + Pyruvate <=> 2,4-Dihydroxyhept-2-enedioate (R01647, EC 4.1.2.52). Catalysed by 4-hydroxy-2-oxoheptanedioate aldolase: hpaI (ECD_04225).
Succinate semialdehyde <=> Succinate. Succinate semialdehyde + NAD+ + H2O <=> Succinate + NADH + H+ (R00713, EC 1.2.1.16, 1.2.1.24). Catalysed by succinate-semialdehyde dehydrogenase / glutarate-semialdehyde dehydrogenase: gabD; succinate-semialdehyde dehydrogenase: sad (ECD_01482).
Succinate semialdehyde <=> Succinate. Succinate semialdehyde + NADP+ + H2O <=> Succinate + NADPH + H+ (R00714, EC 1.2.1.16, 1.2.1.79). Catalysed by succinate-semialdehyde dehydrogenase / glutarate-semialdehyde dehydrogenase: gabD; succinate-semialdehyde dehydrogenase: sad.
L-Glutamate <=> L-Glutamine. 2 L-Glutamate + NADP+ <=> L-Glutamine + 2-Oxoglutarate + NADPH + H+ (R00114, EC 1.4.1.13). Catalysed by glutamate synthase (NADPH) large chain: gltB; glutamate synthase (NADPH) small chain: gltD.
2-Oxoglutarate <=> Succinyl-CoA. 2-Oxoglutarate + CoA + NAD+ <=> Succinyl-CoA + CO2 + NADH + H+ (R08549, EC 1.2.1.105). Catalysed by 2-oxoglutarate dehydrogenase E1 component: sucA (ECD_00685); dihydrolipoyl dehydrogenase: lpd; 2-oxoglutarate dehydrogenase E2 component (dihydrolipoamide succinyltransferase): sucB (ECD_00686).
L-Glutamate <=> 4-Aminobutanoate. L-Glutamate <=> 4-Aminobutanoate + CO2 (R00261, EC 4.1.1.15). Catalysed by glutamate decarboxylase: gadB (ECD_01451), gadA (ECD_03365).
4-Aminobutanoate <=> Succinate semialdehyde. 4-Aminobutanoate + 2-Oxoglutarate <=> Succinate semialdehyde + L-Glutamate (R01648, EC 2.6.1.19). Catalysed by 4-aminobutyrate aminotransferase: puuE (ECD_01279); 4-aminobutyrate aminotransferase / (S)-3-amino-2-methylpropionate transaminase / 5-aminovalerate transaminase: gabT.
L-Glutamate <=> L-Glutamyl-tRNA(Glu). tRNA(Glu) + L-Glutamate + ATP <=> L-Glutamyl-tRNA(Glu) + Diphosphate + AMP (R05578, EC 6.1.1.17). Catalysed by glutamyl-tRNA synthetase: gltX (ECD_02306).
L-Glutamyl-tRNA(Glu) <=> (S)-4-Amino-5-oxopentanoate. L-Glutamyl-tRNA(Glu) + NADPH + H+ <=> (S)-4-Amino-5-oxopentanoate + tRNA(Glu) + NADP+ (R04109, EC 1.2.1.70). Catalysed by glutamyl-tRNA reductase: hemA (ECD_01185).
(S)-4-Amino-5-oxopentanoate <=> 5-Aminolevulinate. 5-Aminolevulinate <=> (S)-4-Amino-5-oxopentanoate (R02272, EC 5.4.3.8). Catalysed by glutamate-1-semialdehyde 2,1-aminomutase: hemL (ECD_00153).
5-Aminolevulinate <=> Porphobilinogen. 2 5-Aminolevulinate <=> Porphobilinogen + 2 H2O (R00036, EC 4.2.1.24). Catalysed by porphobilinogen synthase: hemB (ECD_00319).
Porphobilinogen <=> Hydroxymethylbilane. 4 Porphobilinogen + H2O <=> Hydroxymethylbilane + 4 Ammonia (R00084, EC 2.5.1.61). Catalysed by hydroxymethylbilane synthase: hemC (ECD_03680).
Hydroxymethylbilane <=> Uroporphyrinogen III. Hydroxymethylbilane <=> Uroporphyrinogen III + H2O (R03165, EC 4.2.1.75). Catalysed by uroporphyrinogen-III synthase: hemD (ECD_03679).
Uroporphyrinogen III <=> Precorrin 2. 2 S-Adenosyl-L-methionine + Uroporphyrinogen III <=> 2 S-Adenosyl-L-homocysteine + Precorrin 2 (R03194, EC 2.1.1.107). Catalysed by uroporphyrin-III C-methyltransferase / precorrin-2 dehydrogenase / sirohydrochlorin ferrochelatase: cysG (ECD_03219); uroporphyrin-III C-methyltransferase: hemX (ECD_03678).
Precorrin 2 <=> Sirohydrochlorin. Precorrin 2 + NAD+ <=> Sirohydrochlorin + NADH + H+ (R03947, EC 1.3.1.76). Catalysed by uroporphyrin-III C-methyltransferase / precorrin-2 dehydrogenase / sirohydrochlorin ferrochelatase: cysG.
Isocitrate <=> Glyoxylate. Isocitrate <=> Succinate + Glyoxylate (R00479, EC 4.1.3.1). Catalysed by isocitrate/methylisocitrate lyase: aceA.
3-Phospho-D-glycerate <=> 3-Phosphonooxypyruvate. 3-Phospho-D-glycerate + NAD+ <=> 3-Phosphonooxypyruvate + NADH + H+ (R01513, EC 1.1.1.95). Catalysed by D-3-phosphoglycerate dehydrogenase / 2-oxoglutarate reductase: serA (ECD_02744).
Glycerone phosphate <=> Methylglyoxal. Glycerone phosphate <=> Methylglyoxal + Orthophosphate (R01016, EC 4.2.3.3). Catalysed by methylglyoxal synthase: mgsA (ECD_00967).
D-Ribose 5-phosphate <=> 5-Phospho-alpha-D-ribose 1-diphosphate. ATP + D-Ribose 5-phosphate <=> AMP + 5-Phospho-alpha-D-ribose 1-diphosphate (R01049, EC 2.7.6.1). Catalysed by ribose-phosphate pyrophosphokinase: prs (ECD_01182).
L-Serine <=> O-Acetyl-L-serine. L-Serine + Acetyl-CoA <=> O-Acetyl-L-serine + CoA (R00586, EC 2.3.1.30). Catalysed by serine O-acetyltransferase: cysE (ECD_03465).
Hydrogen sulfide + O-Acetyl-L-serine <=> Acetate + L-Cysteine. O-Acetyl-L-serine + Hydrogen sulfide <=> L-Cysteine + Acetate (R00897, EC 2.5.1.47). Catalysed by cysteine synthase: cysK (ECD_02314).
L-Serine <=> 5,10-Methylenetetrahydromethanopterin. L-Serine + 5,6,7,8-Tetrahydromethanopterin <=> 5,10-Methylenetetrahydromethanopterin + Glycine + H2O (R09099, EC 2.1.2.1). Catalysed by glycine hydroxymethyltransferase: glyA.
2-Phospho-D-glycerate <=> 3-Phospho-D-glycerate (R01518, EC 5.4.2.11, 5.4.2.12). Catalysed by 2,3-bisphosphoglycerate-dependent phosphoglycerate mutase: gpmA (ECD_00708); 2,3-bisphosphoglycerate-independent phosphoglycerate mutase: gpmM (ECD_03470); 2,3-bisphosphoglycerate-dependent phosphoglycerate mutase: ytjC (ECD_04271).
alpha-D-Glucose 6-phosphate <=> beta-D-Fructose 6-phosphate (R02740, EC 5.3.1.9). Catalysed by glucose-6-phosphate isomerase: pgi.
4-Hydroxybenzoate <=> Phenol. 4-Hydroxybenzoate <=> Phenol + CO2 (R01238, EC 4.1.1.61). Catalysed by flavin prenyltransferase: ubiX (ECD_02236).
Formate <=> CO2. Formate + NAD+ <=> H+ + CO2 + NADH (R00519, EC 1.17.1.9). Catalysed by formate dehydrogenase major subunit: fdoG (ECD_03779); formate dehydrogenase iron-sulfur subunit: fdoH (ECD_03778); formate dehydrogenase subunit gamma: fdoI (ECD_03777).
S-(Hydroxymethyl)glutathione <=> S-Formylglutathione. S-(Hydroxymethyl)glutathione + NAD+ <=> S-Formylglutathione + NADH + H+ (R06983, EC 1.1.1.284). Catalysed by S-(hydroxymethyl)glutathione dehydrogenase / alcohol dehydrogenase: frmA (ECD_00310).
S-Formylglutathione <=> Formate. S-Formylglutathione + H2O <=> Formate + Glutathione (R00527, EC 3.1.2.12). Catalysed by S-formylglutathione hydrolase: frmB (ECD_00309), yeiG (ECD_02083).
D-Gluconic acid <=> 6-Phospho-D-gluconate. ATP + D-Gluconic acid <=> ADP + 6-Phospho-D-gluconate (R01737, EC 2.7.1.12). Catalysed by gluconokinase: gntK (ECD_03288), idnK (ECD_04134).
D-Gluconic acid <=> 2-Keto-D-gluconic acid. D-Gluconic acid + NADP+ <=> 2-Keto-D-gluconic acid + NADPH + H+ (R01739, EC 1.1.1.215). Catalysed by glyoxylate/hydroxypyruvate/2-ketogluconate reductase: ghrB.
L-Aspartate 4-semialdehyde <=> (2S,4S)-4-Hydroxy-2,3,4,5-tetrahydrodipicolinate. L-Aspartate 4-semialdehyde + Pyruvate <=> (2S,4S)-4-Hydroxy-2,3,4,5-tetrahydrodipicolinate + H2O (R10147, EC 4.3.3.7). Catalysed by 4-hydroxy-tetrahydrodipicolinate synthase: dapA (ECD_02370).
2-Oxohept-3-enedioate <=> 2,4-Dihydroxyhept-2-enedioate. 2-Oxohept-3-enedioate + H2O <=> 2,4-Dihydroxyhept-2-enedioate (R04132, EC 4.2.1.-). Catalysed by 2-oxo-hept-3-ene-1,7-dioate hydratase: hpaH (ECD_04226).
3-Hydroxypimeloyl-CoA <=> 3-Oxopimeloyl-CoA. 3-Hydroxypimeloyl-CoA + NAD+ <=> 3-Oxopimeloyl-CoA + NADH + H+ (R05305, EC 1.1.1.35). Catalysed by 3-hydroxyacyl-CoA dehydrogenase / enoyl-CoA hydratase / 3-hydroxybutyryl-CoA epimerase: fadJ; 3-hydroxyacyl-CoA dehydrogenase / enoyl-CoA hydratase / 3-hydroxybutyryl-CoA epimerase / enoyl-CoA isomerase: fadB.
3-Oxopimeloyl-CoA <=> Glutaryl-CoA. 3-Oxopimeloyl-CoA + CoA <=> Glutaryl-CoA + Acetyl-CoA (R05586, EC 2.3.1.16). Catalysed by acetyl-CoA acyltransferase: fadI, fadA.
Xanthine <=> Urate. Xanthine + NAD+ + H2O <=> Urate + NADH + H+ (R02103, EC 1.17.1.4). Catalysed by xanthine dehydrogenase molybdenum-binding subunit: xdhA (ECD_02699); xanthine dehydrogenase YagR molybdenum-binding subunit: paoC (ECD_00243); xanthine dehydrogenase YagS FAD-binding subunit: paoB (ECD_00244); xanthine dehydrogenase FAD-binding subunit: xdhB (ECD_02700); xanthine dehydrogenase iron-sulfur-binding subunit: xdhC (ECD_02701); xanthine dehydrogenase YagT iron-sulfur-binding subunit: paoA (ECD_00245).
5-Hydroxyisourate <=> 5-Hydroxy-2-oxo-4-ureido-2,5-dihydro-1H-imidazole-5-carboxylate. 5-Hydroxyisourate + H2O <=> 5-Hydroxy-2-oxo-4-ureido-2,5-dihydro-1H-imidazole-5-carboxylate (R06601, EC 3.5.2.17). Catalysed by 5-hydroxyisourate hydrolase: hiuH (ECD_01885).
(S)-Allantoin <=> Allantoate. (S)-Allantoin + H2O <=> Allantoate (R02425, EC 3.5.2.5). Catalysed by allantoinase: allB (ECD_00462).
Ammonia <=> L-Glutamine. ATP + L-Glutamate + Ammonia <=> ADP + Orthophosphate + L-Glutamine (R00253, EC 6.3.1.2). Catalysed by glutamine synthetase: glnA (ECD_03755).
(S)-Ureidoglycolate <=> Oxalureate. (S)-Ureidoglycolate + NAD+ <=> Oxalureate + NADH + H+ (R02935, EC 1.1.1.350). Catalysed by ureidoglycolate dehydrogenase (NAD+): allD (ECD_00467).
(S)-Ureidoglycolate <=> Oxalureate. (S)-Ureidoglycolate + NADP+ <=> Oxalureate + NADPH + H+ (R02936, EC 1.1.1.154). Catalysed by ureidoglycolate dehydrogenase (NAD+): allD.
Allantoate <=> (S)-Ureidoglycine. Allantoate + H2O <=> (S)-Ureidoglycine + Ammonia + CO2 (R02423, EC 3.5.3.9). Catalysed by allantoate deiminase: allC (ECD_00466).
(S)-Ureidoglycine <=> (S)-Ureidoglycolate. (S)-Ureidoglycine + H2O <=> (S)-Ureidoglycolate + Ammonia (R05554, EC 3.5.3.26). Catalysed by (S)-ureidoglycine aminohydrolase: allE (ECD_00465).
Dimethyl sulfide <=> Dimethyl sulfoxide. Dimethyl sulfide + Menaquinone + H2O <=> Dimethyl sulfoxide + Menaquinol (R09501, EC 1.8.5.3). Catalysed by anaerobic dimethyl sulfoxide reductase subunit A: dmsA (ECD_00898); anaerobic dimethyl sulfoxide reductase subunit B: dmsB (ECD_00899); anaerobic dimethyl sulfoxide reductase subunit C: dmsC (ECD_00900).
3'-Phosphoadenylyl sulfate <=> Adenylyl sulfate. 3'-Phosphoadenylyl sulfate + H2O <=> Adenylyl sulfate + Orthophosphate (R00508, EC 3.1.3.7). Catalysed by 3'(2'), 5'-bisphosphate nucleotidase: cysQ (ECD_04086).
O-Succinyl-L-homoserine + Hydrogen sulfide <=> L-Homocysteine + Succinate (R01288, EC 2.5.1.48). Catalysed by cystathionine gamma-synthase: metB (ECD_03825).
Thiosulfate <=> Sulfite. Thiosulfate + Cyanide ion <=> Sulfite + Thiocyanate (R01931, EC 2.8.1.1). Catalysed by thiosulfate/3-mercaptopyruvate sulfurtransferase: sseA (ECD_02413); thiosulfate sulfurtransferase: glpE (ECD_03276); thiosulfate sulfurtransferase: pspE (ECD_01285).
Thiosulfate <=> Hydrogen sulfide. Thiosulfate + Menaquinol <=> Sulfite + Hydrogen sulfide + Menaquinone (R10149, EC 1.8.5.5). Catalysed by thiosulfate reductase cytochrome b subunit: ydhU (ECD_01639).
Carbamoyl phosphate <=> Ammonia + CO2. ATP + Ammonia + HCO3- <=> ADP + Carbamoyl phosphate + H2O (R00150, EC 2.7.2.2). Catalysed by carbamate kinase: yahI (ECD_00278), ybcF (ECD_00471), yqeA (ECD_02707), ECD_03712.
D-Glucose 1-phosphate <=> UDP-glucose. UTP + D-Glucose 1-phosphate <=> Diphosphate + UDP-glucose (R00289, EC 2.7.7.9). Catalysed by UTP--glucose-1-phosphate uridylyltransferase: galU (ECD_01212), wcaN (ECD_01948).
UDP-glucose <=> UDP-glucuronate. UDP-glucose + H2O + 2 NAD+ <=> UDP-glucuronate + 2 NADH + 2 H+ (R00286, EC 1.1.1.22). Catalysed by UDPglucose 6-dehydrogenase: ugd (ECD_01930).
O-Phospho-L-serine <=> L-Serine. O-Phospho-L-serine + H2O <=> L-Serine + Orthophosphate (R00582, EC 3.1.3.3). Catalysed by phosphoserine phosphatase: serB (ECD_04264).
(R)-Lactate <=> Pyruvate. (R)-Lactate + NAD+ <=> Pyruvate + NADH + H+ (R00704, EC 1.1.1.28). Catalysed by D-lactate dehydrogenase (quinone): dld (ECD_02063); D-lactate dehydrogenase: ldhA (ECD_01352).
Ethanol <=> Acetaldehyde. Ethanol + NADP+ <=> Acetaldehyde + NADPH + H+ (R00746, EC 1.1.1.2). Catalysed by alcohol/geraniol dehydrogenase (NADP+): ahr (ECD_04135); alcohol dehydrogenase (NADP+): yahK (ECD_00280).
Ethanol <=> Acetaldehyde. Ethanol + NAD+ <=> Acetaldehyde + NADH + H+ (R00754, EC 1.1.1.1). Catalysed by S-(hydroxymethyl)glutathione dehydrogenase / alcohol dehydrogenase: frmA; alcohol dehydrogenase: eutG (ECD_02344); acetaldehyde dehydrogenase / alcohol dehydrogenase: adhE; alcohol dehydrogenase, propanol-preferring: adhP (ECD_01436); alcohol dehydrogenase: yiaY (ECD_03444).
D-Fructose 1-phosphate <=> Glycerone phosphate. D-Fructose 1-phosphate <=> Glycerone phosphate + D-Glyceraldehyde (R02568, EC 4.1.2.13). Catalysed by fructose-bisphosphate aldolase, class II: fbaA; fructose-bisphosphate aldolase, class I: fbaB.
D-Glucose 1-phosphate <=> alpha-D-Glucose. D-Glucose 1-phosphate + H2O <=> alpha-D-Glucose + Orthophosphate (R00947, EC 3.1.3.10). Catalysed by glucose-1-phosphatase: agp (ECD_01005); glucose-1-phosphatase: yihX (ECD_03770).
beta-D-Glucose <=> beta-D-Glucose 6-phosphate. ATP + beta-D-Glucose <=> ADP + beta-D-Glucose 6-phosphate (R01600, EC 2.7.1.2). Catalysed by glucokinase: glk (ECD_02298).
alpha-D-Glucose <=> alpha-D-Glucose 6-phosphate. ATP + alpha-D-Glucose <=> ADP + alpha-D-Glucose 6-phosphate (R01786, EC 2.7.1.2). Catalysed by glucokinase: glk.
D-Glucose 1-phosphate <=> alpha-D-Glucose 6-phosphate (R00959, EC 5.4.2.2). Catalysed by phosphoglucomutase: pgm (ECD_00645).
Butanal <=> Butanoyl-CoA. Butanal + CoA + NAD+ <=> Butanoyl-CoA + NADH + H+ (R01172, EC 1.2.1.10). Catalysed by acetaldehyde dehydrogenase / alcohol dehydrogenase: adhE; acetaldehyde dehydrogenase: mhpF.
Benzoyl phosphate <=> Benzoate. Benzoyl phosphate + H2O <=> Benzoate + Orthophosphate (R01421, EC 3.6.1.7). Catalysed by acylphosphatase: yccX (ECD_00972).
D-Glucuronate <=> D-Fructuronate (R01482, EC 5.3.1.12). Catalysed by glucuronate isomerase: uxaC.
Pyridoxine <=> Pyridoxal. Pyridoxine + NADP+ <=> Pyridoxal + NADPH + H+ (R01708, EC 1.1.1.65). Catalysed by pyridoxine 4-dehydrogenase: ydbC (ECD_01361).
Pyridoxamine <=> Pyridoxal. Pyridoxamine + H2O + Oxygen <=> Pyridoxal + Ammonia + Hydrogen peroxide (R01710, EC 1.4.3.5). Catalysed by pyridoxamine 5'-phosphate oxidase: pdxH (ECD_01608).
Pyridoxine <=> Pyridoxal. Pyridoxine + Oxygen <=> Pyridoxal + Hydrogen peroxide (R01711, EC 1.4.3.5). Catalysed by pyridoxamine 5'-phosphate oxidase: pdxH.
L-Homoserine <=> O-Phospho-L-homoserine. ATP + L-Homoserine <=> ADP + O-Phospho-L-homoserine (R01771, EC 2.7.1.39). Catalysed by homoserine kinase: thrB (ECD_00003).
O-Phospho-L-homoserine <=> L-Threonine. O-Phospho-L-homoserine + H2O <=> L-Threonine + Orthophosphate (R01466, EC 4.2.3.1). Catalysed by threonine synthase: thrC (ECD_00004).
L-Threonine <=> Glycine. L-Threonine <=> Glycine + Acetaldehyde (R00751, EC 4.1.2.48). Catalysed by threonine aldolase: ltaE (ECD_00875).
L-Homoserine <=> L-Aspartate 4-semialdehyde. L-Homoserine + NAD+ <=> L-Aspartate 4-semialdehyde + NADH + H+ (R01773, EC 1.1.1.3). Catalysed by bifunctional aspartokinase / homoserine dehydrogenase 1: thrA; bifunctional aspartokinase / homoserine dehydrogenase 2: metL.
L-Homoserine <=> L-Aspartate 4-semialdehyde. L-Homoserine + NADP+ <=> L-Aspartate 4-semialdehyde + NADPH + H+ (R01775, EC 1.1.1.3). Catalysed by bifunctional aspartokinase / homoserine dehydrogenase 1: thrA; bifunctional aspartokinase / homoserine dehydrogenase 2: metL.
L-Homoserine <=> O-Succinyl-L-homoserine. Succinyl-CoA + L-Homoserine <=> CoA + O-Succinyl-L-homoserine (R01777, EC 2.3.1.46). Catalysed by homoserine O-succinyltransferase/O-acetyltransferase: metA (ECD_03885).
Pectin <=> Pectate. Pectin + n H2O <=> n Methanol + Pectate (R02362, EC 3.1.1.11). Catalysed by pectinesterase: ybhC (ECD_00725).
L-Rhamnose <=> L-Rhamnulose (R02437, EC 5.3.1.14). Catalysed by L-rhamnose isomerase: rhaA (ECD_03789).
L-Rhamnulose <=> L-Rhamnulose 1-phosphate. ATP + L-Rhamnulose <=> ADP + L-Rhamnulose 1-phosphate (R03014, EC 2.7.1.5). Catalysed by rhamnulokinase: rhaB (ECD_03790).
L-Rhamnulose 1-phosphate <=> (S)-Lactaldehyde + Glycerone phosphate. L-Rhamnulose 1-phosphate <=> Glycerone phosphate + (S)-Lactaldehyde (R02263, EC 4.1.2.19). Catalysed by rhamnulose-1-phosphate aldolase: rhaD (ECD_03788).
(S)-Lactaldehyde <=> (S)-Lactate. (S)-Lactaldehyde + NAD+ + H2O <=> (S)-Lactate + NADH + H+ (R01446, EC 1.2.1.22). Catalysed by lactaldehyde dehydrogenase / glycolaldehyde dehydrogenase: aldA.
L-Rhamnonate <=> 2-Dehydro-3-deoxy-L-rhamnonate. L-Rhamnonate <=> 2-Dehydro-3-deoxy-L-rhamnonate + H2O (R03774, EC 4.2.1.90). Catalysed by L-rhamnonate dehydratase: rhmD (ECD_02173).
2-Dehydro-3-deoxy-L-rhamnonate <=> (S)-Lactaldehyde. 2-Dehydro-3-deoxy-L-rhamnonate <=> (S)-Lactaldehyde + Pyruvate (R02261, EC 4.1.2.53). Catalysed by 2-dehydro-3-deoxy-L-rhamnonate aldolase: rhmA (ECD_02171).
D-Mannonate <=> D-Fructuronate. D-Mannonate + NAD+ <=> D-Fructuronate + NADH + H+ (R02454, EC 1.1.1.57). Catalysed by fructuronate reductase: ydfI (ECD_01501), uxuB (ECD_04192).
Trimethylamine N-oxide <=> Trimethylamine. Trimethylamine + 2 Ferricytochrome c + H2O <=> Trimethylamine N-oxide + 2 Ferrocytochrome c + 2 H+ (R02560, EC 1.7.2.3). Catalysed by trimethylamine-N-oxide reductase (cytochrome c): torA (ECD_01000); trimethylamine-N-oxide reductase (cytochrome c): torZ (ECD_01843).
4-Hydroxyphenylacetate <=> 3,4-Dihydroxyphenylacetate. 4-Hydroxyphenylacetate + Oxygen + NADH + H+ <=> 3,4-Dihydroxyphenylacetate + NAD+ + H2O (R02698, EC 1.14.14.9). Catalysed by 4-hydroxyphenylacetate 3-monooxygenase: hpaB (ECD_04222); flavin reductase (NADH): hpaC (ECD_04221).
N-Succinyl-LL-2,6-diaminoheptanedioate <=> LL-2,6-Diaminoheptanedioate. N-Succinyl-LL-2,6-diaminoheptanedioate + H2O <=> Succinate + LL-2,6-Diaminoheptanedioate (R02734, EC 3.5.1.18). Catalysed by succinyl-diaminopimelate desuccinylase: dapE (ECD_02363).
LL-2,6-Diaminoheptanedioate <=> meso-2,6-Diaminoheptanedioate (R02735, EC 5.1.1.7). Catalysed by diaminopimelate epimerase: dapF (ECD_03685).
meso-2,6-Diaminoheptanedioate <=> L-Lysine. meso-2,6-Diaminoheptanedioate <=> L-Lysine + CO2 (R00451, EC 4.1.1.20). Catalysed by diaminopimelate decarboxylase: lysA (ECD_02686).
Oxamate + Carbamoyl phosphate <=> Oxalureate. Carbamoyl phosphate + Oxamate <=> Orthophosphate + Oxalureate (R02937, EC 2.1.3.5). Catalysed by oxamate carbamoyltransferase subunit AllF: fdrA (ECD_00468), ECD_03714; oxamate carbamoyltransferase subunit AllG: yoeA (ECD_00469); oxamate carbamoyltransferase subunit AllH: ylbF (ECD_00470).
L-Fucose <=> L-Fuculose (R03163, EC 5.3.1.25, 5.3.1.3). Catalysed by L-fucose/D-arabinose isomerase: fucI (ECD_02653).
L-Fuculose <=> L-Fuculose 1-phosphate. ATP + L-Fuculose <=> ADP + L-Fuculose 1-phosphate (R03241, EC 2.7.1.51). Catalysed by L-fuculokinase: fucK (ECD_02654).
D-Fructose <=> D-Fructose 1-phosphate. Protein N(pi)-phospho-L-histidine + D-Fructose <=> Protein histidine + D-Fructose 1-phosphate (R03232, EC 2.7.1.202). Catalysed by fructose PTS system EIIBC or EIIC component: fruA (ECD_02096).
D-Allose <=> D-Allose 6-phosphate. ATP + D-Allose <=> ADP + D-Allose 6-phosphate (R03576, EC 2.7.1.55). Catalysed by allose kinase: alsK (ECD_03956).
D-Allose 6-phosphate <=> D-Allulose 6-phosphate (R09030, EC 5.3.1.6). Catalysed by ribose 5-phosphate isomerase B: rpiB.
D-Allulose 6-phosphate <=> D-Fructose 6-phosphate (R09031, EC 5.1.3.-). Catalysed by D-allulose-6-phosphate 3-epimerase: alsE (ECD_03957).
Geraniol <=> Geranial. Geraniol + NADP+ <=> Geranial + NADPH + H+ (R03581, EC 1.1.1.183). Catalysed by alcohol/geraniol dehydrogenase (NADP+): ahr.
7-Methyl-3-oxo-6-octenoyl-CoA <=> 5-Methylhex-4-enoyl-CoA + Acetyl-CoA. 7-Methyl-3-oxo-6-octenoyl-CoA + CoA <=> 5-Methylhex-4-enoyl-CoA + Acetyl-CoA (R08091, EC 2.3.1.16). Catalysed by acetyl-CoA acyltransferase: fadI, fadA.
(2E)-5-Methylhexa-2,4-dienoyl-CoA <=> 3-Hydroxy-5-methylhex-4-enoyl-CoA. (2E)-5-Methylhexa-2,4-dienoyl-CoA + H2O <=> 3-Hydroxy-5-methylhex-4-enoyl-CoA (R08093, EC 4.2.1.17). Catalysed by 3-hydroxyacyl-CoA dehydrogenase / enoyl-CoA hydratase / 3-hydroxybutyryl-CoA epimerase: fadJ; 3-hydroxyacyl-CoA dehydrogenase / enoyl-CoA hydratase / 3-hydroxybutyryl-CoA epimerase / enoyl-CoA isomerase: fadB.
3-Hydroxy-5-methylhex-4-enoyl-CoA <=> 5-Methyl-3-oxo-4-hexenoyl-CoA. 3-Hydroxy-5-methylhex-4-enoyl-CoA + NAD+ <=> 5-Methyl-3-oxo-4-hexenoyl-CoA + NADH + H+ (R08094, EC 1.1.1.35). Catalysed by 3-hydroxyacyl-CoA dehydrogenase / enoyl-CoA hydratase / 3-hydroxybutyryl-CoA epimerase: fadJ; 3-hydroxyacyl-CoA dehydrogenase / enoyl-CoA hydratase / 3-hydroxybutyryl-CoA epimerase / enoyl-CoA isomerase: fadB.
5-Methyl-3-oxo-4-hexenoyl-CoA <=> 3-Methylcrotonyl-CoA. 5-Methyl-3-oxo-4-hexenoyl-CoA + CoA <=> 3-Methylcrotonyl-CoA + Acetyl-CoA (R08095, EC 2.3.1.16). Catalysed by acetyl-CoA acyltransferase: fadI, fadA.
O-Phospho-L-serine <=> 3-Phosphonooxypyruvate. O-Phospho-L-serine + 2-Oxoglutarate <=> 3-Phosphonooxypyruvate + L-Glutamate (R04173, EC 2.6.1.52). Catalysed by phosphoserine aminotransferase: serC (ECD_00911).
2,3,4,5-Tetrahydrodipicolinate <=> (2S,4S)-4-Hydroxy-2,3,4,5-tetrahydrodipicolinate. 2,3,4,5-Tetrahydrodipicolinate + NAD+ + H2O <=> (2S,4S)-4-Hydroxy-2,3,4,5-tetrahydrodipicolinate + NADH + H+ (R04198, EC 1.17.1.8). Catalysed by 4-hydroxy-tetrahydrodipicolinate reductase: dapB (ECD_00035).
2,3,4,5-Tetrahydrodipicolinate <=> (2S,4S)-4-Hydroxy-2,3,4,5-tetrahydrodipicolinate. 2,3,4,5-Tetrahydrodipicolinate + NADP+ + H2O <=> (2S,4S)-4-Hydroxy-2,3,4,5-tetrahydrodipicolinate + NADPH + H+ (R04199, EC 1.17.1.8). Catalysed by 4-hydroxy-tetrahydrodipicolinate reductase: dapB.
Protoanemonin <=> cis-Acetylacrylate. Protoanemonin + H2O <=> cis-Acetylacrylate (R05510, EC 3.1.1.45). Catalysed by carboxymethylenebutenolidase: yghXY (ECD_02875), ysgA (ECD_03717).
2,3,4,5-Tetrahydrodipicolinate <=> N-Succinyl-2-L-amino-6-oxoheptanedioate. Succinyl-CoA + 2,3,4,5-Tetrahydrodipicolinate + H2O <=> CoA + N-Succinyl-2-L-amino-6-oxoheptanedioate (R04365, EC 2.3.1.117). Catalysed by 2,3,4,5-tetrahydropyridine-2,6-dicarboxylate N-succinyltransferase: dapD (ECD_00164).
N-Succinyl-LL-2,6-diaminoheptanedioate <=> N-Succinyl-2-L-amino-6-oxoheptanedioate. N-Succinyl-LL-2,6-diaminoheptanedioate + 2-Oxoglutarate <=> N-Succinyl-2-L-amino-6-oxoheptanedioate + L-Glutamate (R04475, EC 2.6.1.17). Catalysed by acetylornithine/N-succinyldiaminopimelate aminotransferase: argD (ECD_03210).
cis-4-Carboxymethylenebut-2-en-4-olide <=> 2-Maleylacetate. cis-4-Carboxymethylenebut-2-en-4-olide + H2O <=> 2-Maleylacetate (R03893, EC 3.1.1.45). Catalysed by carboxymethylenebutenolidase: yghXY, ysgA.
trans-3-Chloro-2-propene-1-ol <=> trans-3-Chloroallyl aldehyde. trans-3-Chloro-2-propene-1-ol + NAD+ <=> trans-3-Chloroallyl aldehyde + NADH + H+ (R05233, EC 1.1.1.1). Catalysed by S-(hydroxymethyl)glutathione dehydrogenase / alcohol dehydrogenase: frmA; acetaldehyde dehydrogenase / alcohol dehydrogenase: adhE; alcohol dehydrogenase, propanol-preferring: adhP; alcohol dehydrogenase: yiaY.
cis-3-Chloro-2-propene-1-ol <=> cis-3-Chloroallyl aldehyde. cis-3-Chloro-2-propene-1-ol + NAD+ <=> cis-3-Chloroallyl aldehyde + NADH + H+ (R05234, EC 1.1.1.1). Catalysed by S-(hydroxymethyl)glutathione dehydrogenase / alcohol dehydrogenase: frmA; acetaldehyde dehydrogenase / alcohol dehydrogenase: adhE; alcohol dehydrogenase, propanol-preferring: adhP; alcohol dehydrogenase: yiaY.
Phenylacetaldehyde <=> Phenylacetic acid. Phenylacetaldehyde + NAD+ + H2O <=> Phenylacetic acid + NADH + H+ (R02536, EC 1.2.1.39). Catalysed by phenylacetaldehyde dehydrogenase: feaB (ECD_01357).
Benzoylacetyl-CoA <=> Benzoyl-CoA. Benzoylacetyl-CoA + CoA <=> Benzoyl-CoA + Acetyl-CoA (R05506, EC 2.3.1.16). Catalysed by acetyl-CoA acyltransferase: fadI, fadA.
3-(2,3-Dihydroxyphenyl)propanoate <=> 2-Hydroxy-6-oxonona-2,4-diene-1,9-dioate. 3-(2,3-Dihydroxyphenyl)propanoate + Oxygen <=> 2-Hydroxy-6-oxonona-2,4-diene-1,9-dioate (R04376, EC 1.13.11.16). Catalysed by 2,3-dihydroxyphenylpropionate 1,2-dioxygenase: mhpB.
3-(3-Hydroxyphenyl)propanoic acid <=> 3-(2,3-Dihydroxyphenyl)propanoate. 3-(3-Hydroxyphenyl)propanoic acid + Oxygen + NADH + H+ <=> 3-(2,3-Dihydroxyphenyl)propanoate + H2O + NAD+ (R06786, EC 1.14.13.127). Catalysed by 3-(3-hydroxy-phenyl)propionate hydroxylase: mhpA.
Phenylpropanoate <=> cis-3-(Carboxy-ethyl)-3,5-cyclo-hexadiene-1,2-diol. Phenylpropanoate + Oxygen + NADH + H+ <=> cis-3-(Carboxy-ethyl)-3,5-cyclo-hexadiene-1,2-diol + NAD+ (R06782, EC 1.14.12.19). Catalysed by 3-phenylpropionate/trans-cinnamate dioxygenase ferredoxin reductase component: hcaD; 3-phenylpropionate/trans-cinnamate dioxygenase subunit alpha: hcaE; 3-phenylpropionate/trans-cinnamate dioxygenase subunit beta: hcaF; 3-phenylpropionate/trans-cinnamate dioxygenase ferredoxin component: hcaC.
cis-3-(Carboxy-ethyl)-3,5-cyclo-hexadiene-1,2-diol <=> 3-(2,3-Dihydroxyphenyl)propanoate. cis-3-(Carboxy-ethyl)-3,5-cyclo-hexadiene-1,2-diol + NAD+ <=> 3-(2,3-Dihydroxyphenyl)propanoate + NADH + H+ (R06784, EC 1.3.1.87). Catalysed by 2,3-dihydroxy-2,3-dihydrophenylpropionate dehydrogenase: hcaB.
Lactoyl-CoA <=> (S)-Lactate. Lactoyl-CoA + Acetate <=> (S)-Lactate + Acetyl-CoA (R05508, EC 2.8.3.1). Catalysed by propionate CoA-transferase: ECD_04073.
cis-2-Chloro-4-carboxymethylenebut-2-en-1,4-olide <=> 2-Chloromaleylacetate. cis-2-Chloro-4-carboxymethylenebut-2-en-1,4-olide + H2O <=> 2-Chloromaleylacetate (R05511, EC 3.1.1.45). Catalysed by carboxymethylenebutenolidase: yghXY, ysgA.
trans-4-Carboxymethylenebut-2-en-4-olide <=> 2-Maleylacetate. trans-4-Carboxymethylenebut-2-en-4-olide + H2O <=> 2-Maleylacetate (R06838, EC 3.1.1.45). Catalysed by carboxymethylenebutenolidase: yghXY, ysgA.
Biuret <=> Urea-1-carboxylate. Biuret + H2O <=> Urea-1-carboxylate + Ammonia (R05563, EC 3.5.1.84). Catalysed by biuret amidohydrolase: ECD_03716.
D-Mannonate <=> 2-Dehydro-3-deoxy-D-gluconate. D-Mannonate <=> 2-Dehydro-3-deoxy-D-gluconate + H2O (R05606, EC 4.2.1.8). Catalysed by mannonate dehydratase: uxuA (ECD_04191); mannonate dehydratase: rspA (ECD_01550).
2,5-Dichloro-carboxymethylenebut-2-en-4-olide <=> 2,5-Dichloro-4-oxohex-2-enedioate. 2,5-Dichloro-carboxymethylenebut-2-en-4-olide + H2O <=> 2,5-Dichloro-4-oxohex-2-enedioate (R06835, EC 3.1.1.45). Catalysed by carboxymethylenebutenolidase: yghXY, ysgA.
1-Hydroxymethylnaphthalene <=> 1-Naphthaldehyde. 1-Hydroxymethylnaphthalene + NAD+ <=> 1-Naphthaldehyde + NADH + H+ (R06917, EC 1.1.1.1). Catalysed by S-(hydroxymethyl)glutathione dehydrogenase / alcohol dehydrogenase: frmA; acetaldehyde dehydrogenase / alcohol dehydrogenase: adhE; alcohol dehydrogenase, propanol-preferring: adhP; alcohol dehydrogenase: yiaY.
(2-Naphthyl)methanol <=> 2-Naphthaldehyde. (2-Naphthyl)methanol + NAD+ <=> 2-Naphthaldehyde + NADH + H+ (R06927, EC 1.1.1.1). Catalysed by S-(hydroxymethyl)glutathione dehydrogenase / alcohol dehydrogenase: frmA; acetaldehyde dehydrogenase / alcohol dehydrogenase: adhE; alcohol dehydrogenase, propanol-preferring: adhP; alcohol dehydrogenase: yiaY.
3-Hydroxy-5-oxohexanoate <=> 3-Hydroxy-5-oxohexanoyl-CoA. 3-Hydroxy-5-oxohexanoate + Acetyl-CoA <=> 3-Hydroxy-5-oxohexanoyl-CoA + Acetate (R07832, EC 2.8.3.8). Catalysed by acetate CoA/acetoacetate CoA-transferase alpha subunit: atoD (ECD_02148); acetate CoA/acetoacetate CoA-transferase beta subunit: atoA (ECD_02149); acetate CoA-transferase: ydiF (ECD_01663).
Trinitrotoluene <=> 4-Hydroxylamino-2,6-dinitrotoluene. Trinitrotoluene + 2 NADPH + 2 H+ <=> 4-Hydroxylamino-2,6-dinitrotoluene + 2 NADP+ + H2O (R08014, EC 1.-.-.-). Catalysed by nitroreductase: nfsA (ECD_00856); nitroreductase / dihydropteridine reductase: nfsB (ECD_00539); N-ethylmaleimide reductase: nemA (ECD_01620).
2,4-Diamino-6-nitrotoluene <=> 2,4-Diamino-6-hydroxylaminotoluene (R08034, EC 1.12.99.6). Catalysed by hydrogenase large subunit: hyaB (ECD_00976), hybC (ECD_02870); hydrogenase small subunit: hyaA (ECD_00975), hybO (ECD_02873).
Trinitrotoluene <=> 4-Hydroxylamino-2,6-dinitrotoluene. Trinitrotoluene + 2 NADH + 2 H+ <=> 4-Hydroxylamino-2,6-dinitrotoluene + 2 NAD+ + H2O (R08017, EC 1.-.-.-). Catalysed by nitroreductase: nfsA; nitroreductase / dihydropteridine reductase: nfsB; N-ethylmaleimide reductase: nemA.
Trinitrotoluene <=> 2-Hydroxylamino-4,6-dinitrotoluene. Trinitrotoluene + 2 NADH + 2 H+ <=> 2-Hydroxylamino-4,6-dinitrotoluene + 2 NAD+ + H2O (R08042, EC 1.-.-.-). Catalysed by nitroreductase: nfsA; nitroreductase / dihydropteridine reductase: nfsB; N-ethylmaleimide reductase: nemA.
Nerol <=> cis-Citral. Nerol + NADP+ <=> cis-Citral + NADPH + H+ (R08083, EC 1.1.1.183). Catalysed by alcohol/geraniol dehydrogenase (NADP+): ahr.
5-Fluoromuconolactone <=> 2-Maleylacetate. 5-Fluoromuconolactone + H2O <=> 2-Maleylacetate + Hydrofluoric acid (R08120, EC 3.1.1.45). Catalysed by carboxymethylenebutenolidase: yghXY, ysgA.
4-Fluoromuconolactone <=> 2-Maleylacetate. 4-Fluoromuconolactone + H2O <=> 2-Maleylacetate + Hydrofluoric acid (R08121, EC 3.1.1.45). Catalysed by carboxymethylenebutenolidase: yghXY, ysgA.
2,3,5-Trichlorodienelactone <=> 2,3,5-Trichloromaleylacetate. 2,3,5-Trichlorodienelactone + H2O <=> 2,3,5-Trichloromaleylacetate (R09136, EC 3.1.1.45). Catalysed by carboxymethylenebutenolidase: yghXY, ysgA.
3-Chloro-2-methyldienelactone <=> 3-Chloro-2-methylmaleylacetate. 3-Chloro-2-methyldienelactone + H2O <=> 3-Chloro-2-methylmaleylacetate (R09220, EC 3.1.1.45). Catalysed by carboxymethylenebutenolidase: yghXY, ysgA.
2-Chloro-5-methyl-cis-dienelactone <=> 2-Chloro-5-methylmaleylacetate. 2-Chloro-5-methyl-cis-dienelactone + H2O <=> 2-Chloro-5-methylmaleylacetate (R09222, EC 3.1.1.45). Catalysed by carboxymethylenebutenolidase: yghXY, ysgA.
(R)-Lactate <=> Methylglyoxal. (R)-Lactate <=> Methylglyoxal + H2O (R09796, EC 4.2.1.130). Catalysed by D-lactate dehydratase / protein deglycase: hchA (ECD_01882).
Methanesulfonic acid <=> Sulfite. Methanesulfonic acid + Reduced FMN + Oxygen <=> FMN + Sulfite + H2O + Formaldehyde (R10206, EC 1.14.14.34, 1.14.14.5). Catalysed by FMN reductase: ssuE (ECD_00941); alkanesulfonate monooxygenase: ssuD (ECD_00939).
3,24-Dioxocholest-4-en-26-oyl-CoA <=> 3-Oxochol-4-en-24-oyl-CoA. 3,24-Dioxocholest-4-en-26-oyl-CoA + CoA <=> 3-Oxochol-4-en-24-oyl-CoA + Propanoyl-CoA (R13467, EC 2.3.1.16). Catalysed by acetyl-CoA acyltransferase: fadI, fadA.
3,22-Dioxochol-4-en-24-oyl-CoA <=> 3-Oxopregnene-20-carboxyl-CoA. 3,22-Dioxochol-4-en-24-oyl-CoA + CoA <=> 3-Oxopregnene-20-carboxyl-CoA + Acetyl-CoA (R13471, EC 2.3.1.16). Catalysed by acetyl-CoA acyltransferase: fadI, fadA.
3-[(3aS,4S,5R,7aS)-5-Hydroxy-7a-methyl-1-oxooctahydro-1H-inden-4-yl]-3-oxopropanoyl-CoA <=> (3aS,4S,5R,7aS)-5-Hydroxy-7a-methyl-1-oxooctahydro-1H-indene-4-carboxyl-CoA + Acetyl-CoA. 3-[(3aS,4S,5R,7aS)-5-Hydroxy-7a-methyl-1-oxooctahydro-1H-inden-4-yl]-3-oxopropanoyl-CoA + CoA <=> (3aS,4S,5R,7aS)-5-Hydroxy-7a-methyl-1-oxooctahydro-1H-indene-4-carboxyl-CoA + Acetyl-CoA (R13479, EC 2.3.1.16). Catalysed by acetyl-CoA acyltransferase: fadI, fadA.
9-Carboxy-6-methyl-3,7-dioxononanoyl-CoA <=> 7-Carboxy-4-methyl-5-oxoheptanoyl-CoA. 9-Carboxy-6-methyl-3,7-dioxononanoyl-CoA + CoA <=> 7-Carboxy-4-methyl-5-oxoheptanoyl-CoA + Acetyl-CoA (R13483, EC 2.3.1.16). Catalysed by acetyl-CoA acyltransferase: fadI, fadA.
Triuret <=> 1-Carboxybiuret. Triuret + H2O <=> 1-Carboxybiuret + Ammonia (R13636, EC 3.5.2.-). Catalysed by triuret hydrolase: ECD_03716.

[Other genes on the map]
kduI (ECD_02691): hexuronate isomerase [K01815; EC 5.3.1.17]
fucU (ECD_02655): L-fucose mutarotase [K02431; EC 5.1.3.29]
torC (ECD_00999): trimethylamine N-oxide (TMAO) reductase I, cytochrome c-type subunit [K03532]
torD (ECD_01001): TorA-maturation chaperone [K03533]
fdx (ECD_02417): ferredoxin, 2Fe-2S [K04755]
torY (ECD_01844): TMAO reductase III (TorYZ), cytochrome c-type subunit [K07821]

[Modules complete in this genome]
Pentose phosphate pathway, non-oxidative phase, fructose-6P => ribose-5P (M00007)
Assimilatory sulfate reduction, sulfate => H2S (M00176)
Homoprotocatechuate degradation, homoprotocatechuate => 2-oxohept-3-enedioate (M00533)
Trans-cinnamate degradation, trans-cinnamate => acetyl-CoA (M00545)
Ascorbate degradation, ascorbate => D-xylulose-5P (M00550)
Dissimilatory nitrate reduction, nitrate => ammonia (M00530)
Galacturonate degradation, bacteria, galacturonate => pyruvate + glyceraldehyde-3P (M00631)
Phosphate acetyltransferase-acetate kinase pathway, acetyl-CoA => acetate (M00579)
CAM (Crassulacean acid metabolism), dark (M00168)
Lysine degradation, bacteria, L-lysine => succinate (M00956)
Methylcitrate cycle (M00982)
